Exchange and demand reactions in Lactobacillus panis DSM 6035
Subsystem of EMBL GEMs Lactobacillus panis DSM 6035, a genome-scale metabolic model of Lactobacillus panis DSM 6035. It holds 141 reactions.

Boundary reactions, extracellular space, both ways: (R)-Propane-1,2-diol; D-Glucose; H2O; 1,3-Propanediol; H+; 2 Hydroxymethyl phenol; L-Leucine; L-alanine-D-glutamate-meso-2,6-diaminoheptanedioate; 4-Aminobenzoate; L-Alanine; Chloride; L-alanine-D-glutamate-meso-2,6-diaminoheptanedioate-D-alanine; 5-Methylthio-D-ribose; Dextrin; L-Arabinose; L Arabinitol; Acetaldehyde; Choline; Phosphate; Riboflavin; Adenosine; Ammonium; 2-Oxoglutarate; L-Malate; D-Alanyl-D-alanine; L-Cysteine; D-Alanine; L-Glutamine; Glycine; L-Serine; L-Threonine; L-Arginine; Cys-Gly; N-Acetyl-D-glucosamine(anhydrous)N-Acetylmuramic acid; Fe3+; Arbutin; L-Lysine; Ornithine; L-Aspartate; L-Phenylalanine; Arsenite; Arsenate; Potassium; L-Proline; Beta-Alanine; Cellobiose; Methanol; Alpha Methyl D glucoside; Beta Methylglucoside; Butanesulfonate; Benzoate; Calcium; Catechol; Citrate; L-Citrulline; Magnesium; Mn2+; Co2+; Zinc; Succinate; Cold adapted KDO(2)-lipid (A); CO2; Coenzyme A; Cu2+; Cu+; O2; L-Glutamate; Cytidine; Diacetyl; Deoxyguanosine; Deoxyribose; D-Serine; Ethanolamine; Formaldehyde; Fe2+; Folate; D-Fructose; L-Galactonate; D-Gluconate; D Gluconate; Beta-1,3/1,4-glucan (Barley, n=6, Glc beta1->3,4 Glc); Beta-1,3/1,4-glucan (Barley, n=4, Glc beta1->3,4 Glc); Glycerol 3-phosphate; D-Glyceraldehyde; Glycine betaine; Glycolate; Glycerol; Hydrogen sulfide; L-Histidine; 4-Hydroxyphenylacetate; Hydroquinone; Hexanoate (n-C6:0); L-Isoleucine; Myo-Inositol; Lactose; Laminaribiose; Maltoheptaose; Maltotetraose; Two linked disacharide pentapeptide murein units (uncrosslinked, middle of chain); Two disacharide linked murein units, pentapeptide crosslinked tetrapeptide (A2pm->D-ala) (middle of chain); Two disacharide linked murein units, pentapeptide corsslinked tripeptide (A2pm->A2pm) (middle of chain); Three linked disacharide pentapeptide murein units (uncrosslinked, middle of chain); Three disacharide linked murein units (pentapeptide crosslinked tetrapeptide (A2pm->D-ala) tetrapeptide corsslinked tetrapeptide (A2pm->D-ala)) (middle of chain); Two disacharide linked murein units, tetrapeptide corsslinked tetrapeptide (A2pm->D-ala) (middle of chain); Three disacharide linked murein units (tetrapeptide crosslinked tetrapeptide (A2pm->D-ala) & tetrapeptide corsslinked tetrapeptide (A2pm->D-ala)) (middle of chain); Two linked disacharide pentapeptide and tetrapeptide murein units (uncrosslinked, middle of chain); Two linked disacharide tetrapeptide murein units (uncrosslinked, middle of chain); Two linked disacharide tetrapeptide and tripeptide murein units (uncrosslinked, middle of chain); Two linked disacharide pentapeptide and tripeptide murein units (uncrosslinked, middle of chain); Melibiose; L-Methionine; L Methionine S oxide; Undecaprenyl-diphospho-N-acetylmuramoyl-(N-acetylglucosamine)-L-ala-D-glu-meso-2,6-diaminopimeloyl-D-ala-D-ala; Undecaprenyl diphosphate; NMN; Nitrite; Nitrate; Uridine; Undecaprenyl diphosphate galactose-rhamnose-mannose-abequose-acetyl; (R)-Pantothenate; Propanal; Putrescine; Sulfate; L-Tryptophan; L-Tyrosine; L-Valine; Raffinose; Spermidine; Urea; Salicin; D-Sorbitol; Sulfur; Sucrose; L-tartrate; Thymidine; Xanthine; Xylotriose; D-Xylose; Xylobiose.

Boundary reactions, cytosol, leaves the system: 4-Hydroxy-benzyl alcohol; (2R,4S)-2-methyl-2,3,3,4-tetrahydroxytetrahydrofuran.